SRR9275007.asm1 (Gibbons-Lab/2021_microbiome_course_data): Pyrimidine metabolism
Organism: an organism or community that the file does not name
5 reactions and 3 genes.
The model file names no subsystems; reactions are grouped by the subsystem or pathway that their identifiers have in BiGG, VMH, KEGG or MetaCyc, so a group may be only a fragment of its pathway.

1. DCMP deaminase (DCMPDA), EC 3.5.4.12
   DCMP + H2O + H+ => DUMP + Ammonium  (cytosol)

2. DCTP deaminase (DCTPD2), EC 3.5.4.13
   CTP + H2O + H+ => Ammonium + UTP  (cytosol)
   Genes: k141_13_14

3. RNTR4_2
   Reduced FMN + UTP => DUTP + FMN C17H19N4O9P + H2O  (cytosol)
   Genes: k141_29_25

4. Pyruvate kinase(5) (PYK5), EC 2.7.1.40
   H+ + IDP + Phosphoenolpyruvate => ITP + Pyruvate  (cytosol)
   Genes: k141_46_167

5. RNTR3_2
   CTP + Reduced FMN => DCTP + FMN C17H19N4O9P + H2O  (cytosol)
   Genes: k141_29_25